Reactions with no subsystem in an organism or community that the file does not name (part 3 of 3)
Subsystem of allOutput (diCenzo-GC/S_meliloti_pSymA_swapping), a genome-scale metabolic model of an organism or community that the file does not name. It holds 342 reactions and 313 genes.

233. rxn03931, EC 3.7.1.-
   H2O + DKDI -> H+ + DKH  (cytosol)
   Genes: Annotated_BL225C.CDS.10594

234. ATP:5-dehydro-2-deoxy-D-gluconate 6-phosphotransferase
   ATP + DKH <-> ADP + DKHP  (cytosol)
   Genes: Annotated_BL225C.CDS.10592 and Annotated_BL225C.CDS.10595

235. Protein biosynthesis
   -> Protein biosynthesis  (cytosol)
   Genes: Annotated_BL225C.CDS.9866 and Annotated_BL225C.CDS.8138 and Annotated_BL225C.CDS.8139 and Annotated_BL225C.CDS.8134 and Annotated_BL225C.CDS.8124 and Annotated_BL225C.CDS.7903 and Annotated_BL225C.CDS.7877 and Annotated_BL225C.CDS.8136 and Annotated_BL225C.CDS.8126 and Annotated_BL225C.CDS.8125 and unknown gene and Annotated_BL225C.CDS.9738 and Annotated_BL225C.CDS.8194 and Annotated_BL225C.CDS.7180 and Annotated_BL225C.CDS.10529 and Annotated_BL225C.CDS.10059 and Annotated_BL225C.CDS.8118 and Annotated_BL225C.CDS.8130 and Annotated_BL225C.CDS.10232 and Annotated_BL225C.CDS.8267 and (Annotated_BL225C.CDS.9008 or Annotated_BL225C.CDS.9818) and Annotated_BL225C.CDS.8145 and Annotated_BL225C.CDS.10528 and Annotated_BL225C.CDS.8077 and Annotated_BL225C.CDS.8626 and unknown gene and Annotated_BL225C.CDS.8141 and Annotated_BL225C.CDS.7201 and Annotated_BL225C.CDS.7960 and Annotated_BL225C.CDS.8010 and unknown gene and Annotated_BL225C.CDS.8127 and Annotated_BL225C.CDS.8009 and Annotated_BL225C.CDS.1047 and Annotated_BL225C.CDS.9632 and Annotated_BL225C.CDS.10526 and Annotated_BL225C.CDS.10527 and Annotated_BL225C.CDS.10171 and Annotated_BL225C.CDS.8304 and Annotated_BL225C.CDS.8144 and Annotated_BL225C.CDS.8123 and unknown gene and Annotated_BL225C.CDS.7608 and Annotated_BL225C.CDS.7904 and Annotated_BL225C.CDS.8131 and Annotated_BL225C.CDS.8132 and Annotated_BL225C.CDS.7554 and Annotated_BL225C.CDS.8117 and Annotated_BL225C.CDS.8415 and Annotated_BL225C.CDS.8128 and Annotated_BL225C.CDS.8133 and Annotated_BL225C.CDS.8137 and Annotated_BL225C.CDS.1012 and Annotated_BL225C.CDS.8140 and Annotated_BL225C.CDS.7544 and Annotated_BL225C.CDS.8684 and Annotated_BL225C.CDS.9865 and Annotated_BL225C.CDS.8288 and Annotated_BL225C.CDS.8076 and Annotated_BL225C.CDS.8110 and Annotated_BL225C.CDS.8135 and Annotated_BL225C.CDS.10484 and Annotated_BL225C.CDS.8122 and Annotated_BL225C.CDS.8129 and Annotated_BL225C.CDS.10609 and Annotated_BL225C.CDS.7612 and Annotated_BL225C.CDS.8673 and Annotated_BL225C.CDS.7901 and Annotated_BL225C.CDS.8112 and Annotated_BL225C.CDS.8295 and Annotated_BL225C.CDS.8121 and Annotated_BL225C.CDS.10153 and Annotated_BL225C.CDS.9751 and Annotated_BL225C.CDS.8061 and Annotated_BL225C.CDS.10149 and Annotated_BL225C.CDS.8147 and Annotated_BL225C.CDS.10060

236. trans-Octodec-2-enoyl-ACP:NAD+ oxidoreductase (A-specific), EC 1.3.1.0
   H+ + NADH + trans-Octodec-2-enoyl-ACP -> NAD + Octodecanoyl-ACP  (cytosol)
   Genes: Annotated_BL225C.CDS.7655 or Annotated_BL225C.CDS.10487 or Annotated_BL225C.CDS.11282

237. 6-methyl-trans-hept-2-enoyl-ACP:NADP+ oxidoreductase (A-specific), EC 1.3.1.0
   H+ + NADPH + 6-methyl-trans-hept-2-enoyl-ACP -> NADP + 6-methyl-heptanoyl-ACP  (cytosol)
   Genes: Annotated_BL225C.CDS.12904

238. 6-methyl-heptanoyl-ACP:malonyl-[acyl-carrier-protein] C-acyltransferase (decarboxylating), EC 2.3.1.0
   H+ + Malonyl-acyl-carrierprotein- + 6-methyl-heptanoyl-ACP -> CO2 + ACP + 8-methyl-3-oxo-nonanoyl-ACP  (cytosol)
   Genes: Annotated_BL225C.CDS.7989 and (Annotated_BL225C.CDS.11559 or Annotated_BL225C.CDS.8884 or Annotated_BL225C.CDS.7910)

239. 8-methyl-3-oxo-nonanoyl-ACP:NADP+ oxidoreductase, EC 1.1.1.0
   H+ + NADPH + 8-methyl-3-oxo-nonanoyl-ACP <-> NADP + 8-methyl-3-hydroxy-nonanoyl-ACP  (cytosol)
   Genes: Annotated_BL225C.CDS.11763 or Annotated_BL225C.CDS.11781 or Annotated_BL225C.CDS.10952 or Annotated_BL225C.CDS.10604 or Annotated_BL225C.CDS.7908 or Annotated_BL225C.CDS.10198 or Annotated_BL225C.CDS.11645 or Annotated_BL225C.CDS.3958 or Annotated_BL225C.CDS.11561

240. DNA replication
   -> DNA replication  (cytosol)
   Genes: Annotated_BL225C.CDS.8368 and Annotated_BL225C.CDS.10254 and Annotated_BL225C.CDS.9278 and unknown genes and Annotated_BL225C.CDS.10234 and (Annotated_BL225C.CDS.8536 or Annotated_BL225C.CDS.10506 or Annotated_BL225C.CDS.8055) and Annotated_BL225C.CDS.7689 and Annotated_BL225C.CDS.8366 and Annotated_BL225C.CDS.8299 and Annotated_BL225C.CDS.8417 and (Annotated_BL225C.CDS.8433 or Annotated_BL225C.CDS.8795 or Annotated_BL225C.CDS.8438 or Annotated_BL225C.CDS.11142) and Annotated_BL225C.CDS.1244 and Annotated_BL225C.CDS.8202 and Annotated_BL225C.CDS.8066 and Annotated_BL225C.CDS.7149 and Annotated_BL225C.CDS.10471 and Annotated_BL225C.CDS.9098 and (Annotated_BL225C.CDS.10576 or Annotated_BL225C.CDS.13740) and Annotated_BL225C.CDS.10000 and unknown gene and Annotated_BL225C.CDS.9118 and Annotated_BL225C.CDS.7965

241. Lysophospholipase L2 (2-acylglycerophosphoglycerol, n-C14:1), EC 3.1.1.5
   H2O + 2-Acyl-sn-glycero-3-phosphoglycerol tetradec-7-enoyl -> H+ + Glycerophosphoglycerol + tetradecenoate  (cytosol)
   Genes: Annotated_BL225C.CDS.9786 or Annotated_BL225C.CDS.9158

242. 13-methyl-trans-tetra-dec-2-enoyl-ACP:NAD+ oxidoreductase (A-specific), EC 1.3.1.0
   H+ + NADH + 13-methyl-trans-tetra-dec-2-enoyl-ACP -> NAD + 13-methyl-tetra-decanoyl-ACP  (cytosol)
   Genes: Annotated_BL225C.CDS.7655 or Annotated_BL225C.CDS.10487 or Annotated_BL225C.CDS.11282

243. 13-methyl-tetra-decanoyl-ACP:malonyl-[acyl-carrier-protein] C-acyltransferase (decarboxylating), EC 2.3.1.0
   H+ + Malonyl-acyl-carrierprotein- + 13-methyl-tetra-decanoyl-ACP -> CO2 + ACP + 15-methyl-3-oxo-hexa-decanoyl-ACP  (cytosol)
   Genes: Annotated_BL225C.CDS.7989 and (Annotated_BL225C.CDS.11559 or Annotated_BL225C.CDS.8884 or Annotated_BL225C.CDS.7910)

244. 15-methyl-3-oxo-hexa-decanoyl-ACP:NADP+ oxidoreductase, EC 1.1.1.0
   H+ + NADPH + 15-methyl-3-oxo-hexa-decanoyl-ACP <-> NADP + 15-methyl-3-hydroxy-hexa-decanoyl-ACP  (cytosol)
   Genes: Annotated_BL225C.CDS.11763 or Annotated_BL225C.CDS.11781 or Annotated_BL225C.CDS.10952 or Annotated_BL225C.CDS.10604 or Annotated_BL225C.CDS.7908 or Annotated_BL225C.CDS.10198 or Annotated_BL225C.CDS.11645 or Annotated_BL225C.CDS.3958 or Annotated_BL225C.CDS.11561

245. 6-methyl-trans-oct-2-enoyl-ACP:NAD+ oxidoreductase (A-specific), EC 1.3.1.0
   H+ + NADH + 6-methyl-trans-oct-2-enoyl-ACP -> NAD + 6-methyl-octanoyl-ACP  (cytosol)
   Genes: Annotated_BL225C.CDS.7655 or Annotated_BL225C.CDS.10487 or Annotated_BL225C.CDS.11282

246. 6-methyl-octanoyl-ACP:malonyl-[acyl-carrier-protein] C-acyltransferase (decarboxylating), EC 2.3.1.0
   H+ + Malonyl-acyl-carrierprotein- + 6-methyl-octanoyl-ACP -> CO2 + ACP + 8-methyl-3-oxo-decanoyl-ACP  (cytosol)
   Genes: Annotated_BL225C.CDS.7989 and (Annotated_BL225C.CDS.11559 or Annotated_BL225C.CDS.8884 or Annotated_BL225C.CDS.7910)

247. 8-methyl-3-oxo-decanoyl-ACP:NADP+ oxidoreductase, EC 1.1.1.0
   H+ + NADPH + 8-methyl-3-oxo-decanoyl-ACP <-> NADP + 8-methyl-3-hydroxy-decanoyl-ACP  (cytosol)
   Genes: Annotated_BL225C.CDS.11763 or Annotated_BL225C.CDS.11781 or Annotated_BL225C.CDS.10952 or Annotated_BL225C.CDS.10604 or Annotated_BL225C.CDS.7908 or Annotated_BL225C.CDS.10198 or Annotated_BL225C.CDS.11645 or Annotated_BL225C.CDS.3958 or Annotated_BL225C.CDS.11561

248. Adenosine 3',5'-bisphosphate 3'(2')-phosphohydrolase, EC 3.1.3.7
   H2O + Adenosine 3-5-bisphosphate -> H+ + Phosphate + AMP  (cytosol)
   Genes: Annotated_BL225C.CDS.9443 or Annotated_BL225C.CDS.12659

249. 14-methyl-trans-pentadec-2-enoyl-ACP:NADP+ oxidoreductase (A-specific), EC 1.3.1.0
   H+ + NADPH + 14-methyl-trans-pentadec-2-enoyl-ACP -> NADP + 14-methyl-pentadecanoyl-ACP  (cytosol)
   Genes: Annotated_BL225C.CDS.12904

250. succinate dehyrdogenase
   Ubiquinone-8 + FADH2 -> Ubiquinol-8 + FAD  (cytosol)
   Genes: (Annotated_BL225C.CDS.10030 and (Annotated_BL225C.CDS.10031 or Annotated_BL225C.CDS.9536)) or Annotated_BL225C.CDS.10033 or Annotated_BL225C.CDS.10032

251. Lysophospholipase L1 (2-acylglycerophosphoethanolamine, n-C18:0) (periplasm), EC 3.1.1.5
   H+ + H2O + L-2-Lysophosphatidylethanolamine -> Glycerophosphoethanolamine + ocdca  (cytosol)
   Genes: Annotated_BL225C.CDS.9786 or Annotated_BL225C.CDS.9158

252. 10-methyl-trans-dodec-2-enoyl-ACP:NAD+ oxidoreductase (A-specific), EC 1.3.1.0
   H+ + NADH + 10-methyl-trans-dodec-2-enoyl-ACP -> NAD + 10-methyl-dodecanoyl-ACP  (cytosol)
   Genes: Annotated_BL225C.CDS.7655 or Annotated_BL225C.CDS.10487 or Annotated_BL225C.CDS.11282

253. 10-methyl-dodecanoyl-ACP:malonyl-[acyl-carrier-protein] C-acyltransferase (decarboxylating), EC 2.3.1.0
   H+ + Malonyl-acyl-carrierprotein- + 10-methyl-dodecanoyl-ACP -> CO2 + ACP + 12-methyl-3-oxo-tetra-decanoyl-ACP  (cytosol)
   Genes: Annotated_BL225C.CDS.7989 and (Annotated_BL225C.CDS.11559 or Annotated_BL225C.CDS.8884 or Annotated_BL225C.CDS.7910)

254. 12-methyl-3-oxo-tetra-decanoyl-ACP:NADP+ oxidoreductase, EC 1.1.1.0
   H+ + NADPH + 12-methyl-3-oxo-tetra-decanoyl-ACP <-> NADP + 12-methyl-3-hydroxy-tetra-decanoyl-ACP  (cytosol)
   Genes: Annotated_BL225C.CDS.11763 or Annotated_BL225C.CDS.11781 or Annotated_BL225C.CDS.10952 or Annotated_BL225C.CDS.10604 or Annotated_BL225C.CDS.7908 or Annotated_BL225C.CDS.10198 or Annotated_BL225C.CDS.11645 or Annotated_BL225C.CDS.3958 or Annotated_BL225C.CDS.11561

255. 13-methyl-trans-tetra-dec-2-enoyl-ACP:NADP+ oxidoreductase (A-specific), EC 1.3.1.0
   H+ + NADPH + 13-methyl-trans-tetra-dec-2-enoyl-ACP -> NADP + 13-methyl-tetra-decanoyl-ACP  (cytosol)
   Genes: Annotated_BL225C.CDS.12904

256. 2-Acetolactate methylmutase, EC 5.4.99.3
   ALCTT <-> 2-Oxo-3-hydroxyisovalerate  (cytosol)
   Genes: Annotated_BL225C.CDS.9019

257. 4-methyl-trans-hex-2-enoyl-ACP:NADP+ oxidoreductase (A-specific), EC 1.3.1.0
   H+ + NADPH + 4-methyl-trans-hex-2-enoyl-ACP -> NADP + 4-methyl-hexanoyl-ACP  (cytosol)
   Genes: Annotated_BL225C.CDS.12904

258. 4-methyl-hexanoyl-ACP:malonyl-[acyl-carrier-protein] C-acyltransferase (decarboxylating), EC 2.3.1.0
   H+ + Malonyl-acyl-carrierprotein- + 4-methyl-hexanoyl-ACP -> CO2 + ACP + 6-methyl-3-oxo-octanoyl-ACP  (cytosol)
   Genes: Annotated_BL225C.CDS.7989 and (Annotated_BL225C.CDS.11559 or Annotated_BL225C.CDS.8884 or Annotated_BL225C.CDS.7910)

259. 6-methyl-3-oxo-octanoyl-ACP:NADP+ oxidoreductase, EC 1.1.1.0
   H+ + NADPH + 6-methyl-3-oxo-octanoyl-ACP <-> NADP + 6-methyl-3-hydroxy-octanoyl-ACP  (cytosol)
   Genes: Annotated_BL225C.CDS.11763 or Annotated_BL225C.CDS.11781 or Annotated_BL225C.CDS.10952 or Annotated_BL225C.CDS.10604 or Annotated_BL225C.CDS.7908 or Annotated_BL225C.CDS.10198 or Annotated_BL225C.CDS.11645 or Annotated_BL225C.CDS.3958 or Annotated_BL225C.CDS.11561

260. 2-octaprenyl-6-methoxyphenol hydroxylase
   O2 + 2-Octaprenyl-6-methoxyphenol -> H2O + 2-Octaprenyl-6-methoxy-1,4-benzoquinone  (cytosol)
   Genes: Annotated_BL225C.CDS.8559

261. FACOAL160(ISO), EC 6.2.1.3
   H+ + ATP + CoA + fa6 -> PPi + AMP + fa6coa  (cytosol)
   Genes: Annotated_BL225C.CDS.11016 or Annotated_BL225C.CDS.13577 or Annotated_BL225C.CDS.7267 or Annotated_BL225C.CDS.7927

262. 7-methyl-trans-oct-2-enoyl-ACP:NAD+ oxidoreductase (A-specific), EC 1.3.1.0
   H+ + NADH + 7-methyl-trans-oct-2-enoyl-ACP -> NAD + 7-methyl-octanoyl-ACP  (cytosol)
   Genes: Annotated_BL225C.CDS.7655 or Annotated_BL225C.CDS.10487 or Annotated_BL225C.CDS.11282

263. 15-methyl-trans-hexa-dec-2-enoyl-ACP:NAD+ oxidoreductase (A-specific), EC 1.3.1.0
   H+ + NADH + 15-methyl-trans-hexa-dec-2-enoyl-ACP -> NAD + 15-methyl-hexa-decanoyl-ACP  (cytosol)
   Genes: Annotated_BL225C.CDS.7655 or Annotated_BL225C.CDS.10487 or Annotated_BL225C.CDS.11282

264. 14-methyl-trans-hexa-dec-2-enoyl-ACP:NADP+ oxidoreductase (A-specific), EC 1.3.1.0
   H+ + NADPH + 14-methyl-trans-hexa-dec-2-enoyl-ACP -> NADP + 14-methyl-hexa-decanoyl-ACP  (cytosol)
   Genes: Annotated_BL225C.CDS.12904

265. Dihydrolipoamide:NAD+ oxidoreductase, EC 1.8.1.4
   NAD + Dihydrolipoamide <-> H+ + NADH + Lipoamide  (cytosol)
   Genes: Annotated_BL225C.CDS.10009 or Annotated_BL225C.CDS.9898 or Annotated_BL225C.CDS.8219

266. 4-methyl-trans-hex-2-enoyl-ACP:NAD+ oxidoreductase (A-specific), EC 1.3.1.0
   H+ + NADH + 4-methyl-trans-hex-2-enoyl-ACP -> NAD + 4-methyl-hexanoyl-ACP  (cytosol)
   Genes: Annotated_BL225C.CDS.7655 or Annotated_BL225C.CDS.10487 or Annotated_BL225C.CDS.11282

267. Sulfate adenyltransferase
   ATP + H2O + GTP + Sulfate <-> PPi + Phosphate + APS + GDP  (cytosol)
   Genes: (Annotated_BL225C.CDS.7700 or Annotated_BL225C.CDS.11562 or Annotated_BL225C.CDS.12661) and (Annotated_BL225C.CDS.12660 or Annotated_BL225C.CDS.7699 or Annotated_BL225C.CDS.11563)

268. APSPTi, EC 1.8.4.10
   trdrd + APS -> trdox + Sulfite + AMP  (cytosol)
   Genes: Annotated_BL225C.CDS.7701 and Annotated_BL225C.CDS.7701

269. peptide-methionine:thioredoxin-disulfide S-oxidoreductase, EC 1.8.4.12
   H2O + trdox + Peptide-L-methionine <-> trdrd + Peptide-L-methionine (R)-S-oxide  (cytosol)
   Genes: Annotated_BL225C.CDS.10660 or Annotated_BL225C.CDS.7747 or Annotated_BL225C.CDS.7221

270. cysteine synthase (Thiosulfate), EC 2.5.1.47, 2.5.1.49
   H2S2O3 + trdrd + O-Acetyl-L-serine -> Acetate + trdox + Sulfite + L-Cysteine  (cytosol)
   Genes: Annotated_BL225C.CDS.10581

271. hydrogen peroxide reductase (thioredoxin), EC 1.11.1.-
   trdrd + H2O2 -> 2 H2O + trdox  (cytosol)
   Genes: Annotated_BL225C.CDS.10775

272. RNA transcription
   -> RNA transcription  (cytosol)
   Genes: unknown gene and Annotated_BL225C.CDS.9274 and Annotated_BL225C.CDS.7226 and unknown gene and Annotated_BL225C.CDS.8146 and unknown genes and Annotated_BL225C.CDS.10151 and Annotated_BL225C.CDS.8114 and unknown gene and Annotated_BL225C.CDS.7837 and Annotated_BL225C.CDS.8113 and Annotated_BL225C.CDS.10478

273. 15-methyl-trans-hexa-dec-2-enoyl-ACP:NADP+ oxidoreductase (A-specific), EC 1.3.1.0
   H+ + NADPH + 15-methyl-trans-hexa-dec-2-enoyl-ACP -> NADP + 15-methyl-hexa-decanoyl-ACP  (cytosol)
   Genes: Annotated_BL225C.CDS.12904

274. 12-methyl-trans-tridec-2-enoyl-ACP:NAD+ oxidoreductase (A-specific), EC 1.3.1.0
   H+ + NADH + 12-methyl-trans-tridec-2-enoyl-ACP -> NAD + 12-methyl-tridecanoyl-ACP  (cytosol)
   Genes: Annotated_BL225C.CDS.7655 or Annotated_BL225C.CDS.10487 or Annotated_BL225C.CDS.11282

275. FACOAL170(ISO), EC 6.2.1.3
   H+ + ATP + CoA + fa11 -> PPi + AMP + fa11coa  (cytosol)
   Genes: Annotated_BL225C.CDS.11016 or Annotated_BL225C.CDS.13577 or Annotated_BL225C.CDS.7267 or Annotated_BL225C.CDS.7927

276. 9-methyl-trans-dec-2-enoyl-ACP:NAD+ oxidoreductase (A-specific), EC 1.3.1.0
   H+ + NADH + 9-methyl-trans-dec-2-enoyl-ACP -> NAD + 9-methyl-decanoyl-ACP  (cytosol)
   Genes: Annotated_BL225C.CDS.7655 or Annotated_BL225C.CDS.10487 or Annotated_BL225C.CDS.11282

277. 9-methyl-decanoyl-ACP:malonyl-[acyl-carrier-protein] C-acyltransferase (decarboxylating), EC 2.3.1.0
   H+ + Malonyl-acyl-carrierprotein- + 9-methyl-decanoyl-ACP -> CO2 + ACP + 11-methyl-3-oxo-dodecanoyl-ACP  (cytosol)
   Genes: Annotated_BL225C.CDS.7989 and (Annotated_BL225C.CDS.11559 or Annotated_BL225C.CDS.8884 or Annotated_BL225C.CDS.7910)

278. 11-methyl-3-oxo-dodecanoyl-ACP:NADP+ oxidoreductase, EC 1.1.1.0
   H+ + NADPH + 11-methyl-3-oxo-dodecanoyl-ACP <-> NADP + 11-methyl-3-hydroxy-dodecanoyl-ACP  (cytosol)
   Genes: Annotated_BL225C.CDS.11763 or Annotated_BL225C.CDS.11781 or Annotated_BL225C.CDS.10952 or Annotated_BL225C.CDS.10604 or Annotated_BL225C.CDS.7908 or Annotated_BL225C.CDS.10198 or Annotated_BL225C.CDS.11645 or Annotated_BL225C.CDS.3958 or Annotated_BL225C.CDS.11561

279. NG,NG-Dimethyl-L-arginine dimethylamidohydrolase, EC 3.5.3.18
   H2O + NG,NG-Dimethyl-L-arginine -> Citrulline + (CH3)2NH  (cytosol)
   Genes: Annotated_BL225C.CDS.12584

280. L-Lactate dehydrogenase (ubiquinone), EC 1.1.2.3
   Ubiquinone-8 + L-Lactate -> Pyruvate + Ubiquinol-8  (cytosol)
   Genes: Annotated_BL225C.CDS.12251 or Annotated_BL225C.CDS.7234 or Annotated_BL225C.CDS.9251 or Annotated_BL225C.CDS.12259 or Annotated_BL225C.CDS.11982

281. nitric oxide, NADPH2:oxygen oxidoreductase, EC 1.14.12.17
   NADPH + 2 O2 + 2 NO <-> H+ + NADP + 2 Nitrate  (cytosol)
   Genes: Annotated_BL225C.CDS.11659

282. nitric oxide, NAD(P)H2:oxygen oxidoreductase, EC 1.14.12.17
   NADH + 2 O2 + 2 NO <-> H+ + NAD + 2 Nitrate  (cytosol)
   Genes: Annotated_BL225C.CDS.11659

283. xylose isomerase, EC 5.3.1.5
   D-Glucose <-> D-Fructose  (cytosol)
   Genes: Annotated_BL225C.CDS.9856

284. ATP:D-fructose 6-phosphotransferase, EC 2.7.1.1, 2.7.1.4
   ATP + D-Fructose <-> ADP + D-fructose-6-phosphate  (cytosol)
   Genes: Annotated_BL225C.CDS.7265

285. Pyrophosphate:D-fructose-6-phosphate 1-phosphotransferase, EC 2.7.1.90
   PPi + D-fructose-6-phosphate <-> H+ + Phosphate + D-fructose-1,6-bisphosphate  (cytosol)
   Genes: Annotated_BL225C.CDS.9145

286. D-Glucose-6-phosphate ketol-isomerase, EC 5.3.1.9
   D-glucose-6-phosphate <-> D-fructose-6-phosphate  (cytosol)
   Genes: Annotated_BL225C.CDS.7266

287. 8-methyl-trans-dec-2-enoyl-ACP:NADP+ oxidoreductase (A-specific), EC 1.3.1.0
   H+ + NADPH + 8-methyl-trans-dec-2-enoyl-ACP -> NADP + 8-methyl-decanoyl-ACP  (cytosol)
   Genes: Annotated_BL225C.CDS.12904

288. 8-methyl-decanoyl-ACP:malonyl-[acyl-carrier-protein] C-acyltransferase (decarboxylating), EC 2.3.1.0
   H+ + Malonyl-acyl-carrierprotein- + 8-methyl-decanoyl-ACP -> CO2 + ACP + 10-methyl-3-oxo-dodecanoyl-ACP  (cytosol)
   Genes: Annotated_BL225C.CDS.7989 and (Annotated_BL225C.CDS.11559 or Annotated_BL225C.CDS.8884 or Annotated_BL225C.CDS.7910)

289. 10-methyl-3-oxo-dodecanoyl-ACP:NADP+ oxidoreductase, EC 1.1.1.0
   H+ + NADPH + 10-methyl-3-oxo-dodecanoyl-ACP <-> NADP + 10-methyl-3-hydroxy-dodecanoyl-ACP  (cytosol)
   Genes: Annotated_BL225C.CDS.11763 or Annotated_BL225C.CDS.11781 or Annotated_BL225C.CDS.10952 or Annotated_BL225C.CDS.10604 or Annotated_BL225C.CDS.7908 or Annotated_BL225C.CDS.10198 or Annotated_BL225C.CDS.11645 or Annotated_BL225C.CDS.3958 or Annotated_BL225C.CDS.11561

290. Cystathionine L-homocysteine-lyase (deaminating), EC 4.4.1.8
   H2O + Cystathionine -> Homocysteine + Pyruvate + NH3  (cytosol)
   Genes: Annotated_BL225C.CDS.8251 or Annotated_BL225C.CDS.11306

291. 4-methyl-trans-pent-2-enoyl-ACP:NAD+ oxidoreductase (A-specific), EC 1.3.1.0
   H+ + NADH + 4-methyl-trans-pent-2-enoyl-ACP -> NAD + 4-methyl-pentanoyl-ACP  (cytosol)
   Genes: Annotated_BL225C.CDS.7655 or Annotated_BL225C.CDS.10487 or Annotated_BL225C.CDS.11282

292. FACOAL140(ISO), EC 6.2.1.3
   H+ + ATP + CoA + fa1 -> PPi + AMP + fa1coa  (cytosol)
   Genes: Annotated_BL225C.CDS.11016 or Annotated_BL225C.CDS.13577 or Annotated_BL225C.CDS.7267 or Annotated_BL225C.CDS.7927

293. 6-methyl-trans-hept-2-enoyl-ACP:NAD+ oxidoreductase (A-specific), EC 1.3.1.0
   H+ + NADH + 6-methyl-trans-hept-2-enoyl-ACP -> NAD + 6-methyl-heptanoyl-ACP  (cytosol)
   Genes: Annotated_BL225C.CDS.7655 or Annotated_BL225C.CDS.10487 or Annotated_BL225C.CDS.11282

294. 8-methyl-trans-dec-2-enoyl-ACP:NAD+ oxidoreductase (A-specific), EC 1.3.1.0
   H+ + NADH + 8-methyl-trans-dec-2-enoyl-ACP -> NAD + 8-methyl-decanoyl-ACP  (cytosol)
   Genes: Annotated_BL225C.CDS.7655 or Annotated_BL225C.CDS.10487 or Annotated_BL225C.CDS.11282

295. alpha-N-arabinofuranosidase, EC 3.2.1.55
   2 H2O + Arabinan -> 3 L-Arabinose  (cytosol)
   Genes: Annotated_BL225C.CDS.12350

296. MECDPDH
   H+ + NADH + 2-C-methyl-D-erythritol2-4-cyclodiphosphate -> H2O + NAD + 1-Hydroxy-2-methyl-2-butenyl 4-diphosphate  (cytosol)
   Genes: Annotated_BL225C.CDS.10177

297. R Tartrate carboxy lyase, EC 4.1.1.73
   H+ + Tartrate -> CO2 + Glycerate  (cytosol)
   Genes: Annotated_BL225C.CDS.10619 and Annotated_BL225C.CDS.10619

298. 12-methyl-trans-tetra-dec-2-enoyl-ACP:NADP+ oxidoreductase (A-specific), EC 1.3.1.0
   H+ + NADPH + 12-methyl-trans-tetra-dec-2-enoyl-ACP -> NADP + 12-methyl-tetra-decanoyl-ACP  (cytosol)
   Genes: Annotated_BL225C.CDS.12904

299. guanylate kinase (GMP:dATP)
   GMP + dATP <-> dADP + GDP  (cytosol)
   Genes: Annotated_BL225C.CDS.12553 or Annotated_BL225C.CDS.7913

300. 5-methyl-trans-hex-2-enoyl-ACP:NADP+ oxidoreductase (A-specific), EC 1.3.1.0
   H+ + NADPH + 5-methyl-trans-hex-2-enoyl-ACP -> NADP + 5-methyl-hexanoyl-ACP  (cytosol)
   Genes: Annotated_BL225C.CDS.12904

301. 5-methyl-hexanoyl-ACP:malonyl-[acyl-carrier-protein] C-acyltransferase (decarboxylating), EC 2.3.1.0
   H+ + Malonyl-acyl-carrierprotein- + 5-methyl-hexanoyl-ACP -> CO2 + ACP + 7-methyl-3-oxo-octanoyl-ACP  (cytosol)
   Genes: Annotated_BL225C.CDS.7989 and (Annotated_BL225C.CDS.11559 or Annotated_BL225C.CDS.8884 or Annotated_BL225C.CDS.7910)

302. 7-methyl-3-oxo-octanoyl-ACP:NADP+ oxidoreductase, EC 1.1.1.0
   H+ + NADPH + 7-methyl-3-oxo-octanoyl-ACP <-> NADP + 7-methyl-3-hydroxy-octanoyl-ACP  (cytosol)
   Genes: Annotated_BL225C.CDS.11763 or Annotated_BL225C.CDS.11781 or Annotated_BL225C.CDS.10952 or Annotated_BL225C.CDS.10604 or Annotated_BL225C.CDS.7908 or Annotated_BL225C.CDS.10198 or Annotated_BL225C.CDS.11645 or Annotated_BL225C.CDS.3958 or Annotated_BL225C.CDS.11561

303. FACOAL150(anteiso), EC 6.2.1.3
   H+ + ATP + CoA + fa4 -> PPi + AMP + fa4coa  (cytosol)
   Genes: Annotated_BL225C.CDS.11016 or Annotated_BL225C.CDS.13577 or Annotated_BL225C.CDS.7267 or Annotated_BL225C.CDS.7927

304. 10-methyl-trans-dodec-2-enoyl-ACP:NADP+ oxidoreductase (A-specific), EC 1.3.1.0
   H+ + NADPH + 10-methyl-trans-dodec-2-enoyl-ACP -> NADP + 10-methyl-dodecanoyl-ACP  (cytosol)
   Genes: Annotated_BL225C.CDS.12904

305. 10-methyl-trans-undec-2-enoyl-ACP:NADP+ oxidoreductase (A-specific), EC 1.3.1.0
   H+ + NADPH + 10-methyl-trans-undec-2-enoyl-ACP -> NADP + 10-methyl-undecanoyl-ACP  (cytosol)
   Genes: Annotated_BL225C.CDS.12904

306. adenylate kinase (Inorganic triphosphate)
   H+ + AMP + Triphosphate <-> ADP + PPi  (cytosol)
   Genes: Annotated_BL225C.CDS.8143

307. 4a-hydroxytetrahydrobiopterin hydro-lyase, EC 4.2.1.96
   4a-Hydroxytetrahydrobiopterin <-> H2O + Dihydrobiopterin  (cytosol)
   Genes: Annotated_BL225C.CDS.10124

308. rxn00847, EC 1.1.99.8
   Pyrroloquinoline-quinone + Methanol -> Formaldehyde + PQQH2  (cytosol)
   Genes: Annotated_BL225C.CDS.13200

309. Ferredoxin:NADP+ oxidoreductase, EC 1.18.1.2
   H+ + NADP + Reducedferredoxin <-> NADPH + Oxidizedferredoxin  (cytosol)
   Genes: Annotated_BL225C.CDS.8245

310. 1L-myo-Inositol-1-phosphate lyase (isomerizing)
   Inositol 1-phosphate <-> D-glucose-6-phosphate  (cytosol)
   Genes: Annotated_BL225C.CDS.13132

311. FACOAL170(anteiso), EC 6.2.1.3
   H+ + ATP + CoA + fa12 -> fa12coa + PPi + AMP  (cytosol)
   Genes: Annotated_BL225C.CDS.11016 or Annotated_BL225C.CDS.13577 or Annotated_BL225C.CDS.7267 or Annotated_BL225C.CDS.7927

312. 5-methyl-trans-hex-2-enoyl-ACP:NAD+ oxidoreductase (A-specific), EC 1.3.1.0
   H+ + NADH + 5-methyl-trans-hex-2-enoyl-ACP -> NAD + 5-methyl-hexanoyl-ACP  (cytosol)
   Genes: Annotated_BL225C.CDS.7655 or Annotated_BL225C.CDS.10487 or Annotated_BL225C.CDS.11282

313. 11-methyl-trans-dodec-2-enoyl-ACP:NAD+ oxidoreductase (A-specific), EC 1.3.1.0
   H+ + NADH + 11-methyl-trans-dodec-2-enoyl-ACP -> NAD + 11-methyl-dodecanoyl-ACP  (cytosol)
   Genes: Annotated_BL225C.CDS.7655 or Annotated_BL225C.CDS.10487 or Annotated_BL225C.CDS.11282

314. 11-methyl-dodecanoyl-ACP:malonyl-[acyl-carrier-protein] C-acyltransferase (decarboxylating), EC 2.3.1.0
   H+ + Malonyl-acyl-carrierprotein- + 11-methyl-dodecanoyl-ACP -> CO2 + ACP + 13-methyl-3-oxo-tetra-decanoyl-ACP  (cytosol)
   Genes: Annotated_BL225C.CDS.7989 and (Annotated_BL225C.CDS.11559 or Annotated_BL225C.CDS.8884 or Annotated_BL225C.CDS.7910)

315. 13-methyl-3-oxo-tetra-decanoyl-ACP:NADP+ oxidoreductase, EC 1.1.1.0
   H+ + NADPH + 13-methyl-3-oxo-tetra-decanoyl-ACP <-> NADP + 13-methyl-3-hydroxy-tetra-decanoyl-ACP  (cytosol)
   Genes: Annotated_BL225C.CDS.11763 or Annotated_BL225C.CDS.11781 or Annotated_BL225C.CDS.10952 or Annotated_BL225C.CDS.10604 or Annotated_BL225C.CDS.7908 or Annotated_BL225C.CDS.10198 or Annotated_BL225C.CDS.11645 or Annotated_BL225C.CDS.3958 or Annotated_BL225C.CDS.11561

316. Lysophospholipase L2 (2-acylglycerophosphotidate, n-C14:1), EC 3.1.1.5
   H2O + 2-tetradec-7-enoyl-sn-glycerol 3-phosphate -> H+ + Glycerol-3-phosphate + tetradecenoate  (cytosol)
   Genes: Annotated_BL225C.CDS.9786 or Annotated_BL225C.CDS.9158

317. Undecaprenyl-diphospho-N-acetylmuramoyl-(N-acetylglucosamine)-, EC 6.3.1.2
   ATP + NH3 + Undecaprenyl-diphospho-N-acetylmuramoyl-(N-acetylglucosamine)-L-alanyl-D-glutamyl-L-lysyl-D-alanyl-D-alanine -> H+ + ADP + Phosphate + Undecaprenyl-diphospho-N-acetylmuramoyl-(N-acetylglucosamine)-L-alanyl-D-glutaminyl-L-lysyl-D-alanyl-D-alanine  (cytosol)
   Genes: Annotated_BL225C.CDS.10332 or Annotated_BL225C.CDS.8524

318. 3-Hydroxy-2-methylpropanoate:NAD+ oxidoreductase, EC 1.1.1.31
   NAD + 3-Hydroxyisobutyrate <-> H+ + NADH + 3-Oxo-2-methylpropanoate  (cytosol)
   Genes: (Annotated_BL225C.CDS.11943 or Annotated_BL225C.CDS.13491) or (Annotated_BL225C.CDS.9206 or Annotated_BL225C.CDS.7300)

319. 2-Methyl-3-oxopropanoate:NAD+ oxidoreductase (CoA-propanoylating), EC 1.2.1.27
   CoA + NAD + 3-Oxo-2-methylpropanoate <-> CO2 + NADH + Propionyl-CoA  (cytosol)
   Genes: Annotated_BL225C.CDS.7479

320. aldehyde dehydrogenase (aminoacetaldehyde, NAD)
   H2O + NAD + Aminoacetaldehyde -> Glycine + 2 H+ + NADH  (cytosol)
   Genes: Annotated_BL225C.CDS.12587 or Annotated_BL225C.CDS.4108 or Annotated_BL225C.CDS.9310 or Annotated_BL225C.CDS.9168 or Annotated_BL225C.CDS.11514 or Annotated_BL225C.CDS.11056 or Annotated_BL225C.CDS.10618 or Annotated_BL225C.CDS.4109

321. aminopeptidase
   H2O + gly-pro-L -> Glycine + H+ + L-Proline  (cytosol)
   Genes: Annotated_BL225C.CDS.10393 or Annotated_BL225C.CDS.7789 or (Annotated_BL225C.CDS.12275 or Annotated_BL225C.CDS.8614) or Annotated_BL225C.CDS.7920

322. aminopeptidase, EC 3.4.13.18
   H2O + Ala-Leu -> L-Alanine + L-Leucine  (cytosol)
   Genes: Annotated_BL225C.CDS.10393 or Annotated_BL225C.CDS.7789 or (Annotated_BL225C.CDS.12275 or Annotated_BL225C.CDS.8614) or Annotated_BL225C.CDS.7920

323. 8-methyl-trans-non-2-enoyl-ACP:NAD+ oxidoreductase (A-specific), EC 1.3.1.0
   H+ + NADH + 8-methyl-trans-non-2-enoyl-ACP -> NAD + 8-methyl-nonanoyl-ACP  (cytosol)
   Genes: Annotated_BL225C.CDS.7655 or Annotated_BL225C.CDS.10487 or Annotated_BL225C.CDS.11282

324. 8-methyl-nonanoyl-ACP:malonyl-[acyl-carrier-protein] C-acyltransferase (decarboxylating), EC 2.3.1.0
   H+ + Malonyl-acyl-carrierprotein- + 8-methyl-nonanoyl-ACP -> CO2 + ACP + 10-methyl-3-oxo-undecanoyl-ACP  (cytosol)
   Genes: Annotated_BL225C.CDS.7989 and (Annotated_BL225C.CDS.11559 or Annotated_BL225C.CDS.8884 or Annotated_BL225C.CDS.7910)

325. 10-methyl-3-oxo-undecanoyl-ACP:NADP+ oxidoreductase, EC 1.1.1.0
   H+ + NADPH + 10-methyl-3-oxo-undecanoyl-ACP <-> NADP + 10-methyl-3-hydroxy-undecanoyl-ACP  (cytosol)
   Genes: Annotated_BL225C.CDS.11763 or Annotated_BL225C.CDS.11781 or Annotated_BL225C.CDS.10952 or Annotated_BL225C.CDS.10604 or Annotated_BL225C.CDS.7908 or Annotated_BL225C.CDS.10198 or Annotated_BL225C.CDS.11645 or Annotated_BL225C.CDS.3958 or Annotated_BL225C.CDS.11561

326. 11-methyl-trans-dodec-2-enoyl-ACP:NADP+ oxidoreductase (A-specific), EC 1.3.1.0
   H+ + NADPH + 11-methyl-trans-dodec-2-enoyl-ACP -> NADP + 11-methyl-dodecanoyl-ACP  (cytosol)
   Genes: Annotated_BL225C.CDS.12904

327. 14-methyl-trans-hexa-dec-2-enoyl-ACP:NAD+ oxidoreductase (A-specific), EC 1.3.1.0
   H+ + NADH + 14-methyl-trans-hexa-dec-2-enoyl-ACP -> NAD + 14-methyl-hexa-decanoyl-ACP  (cytosol)
   Genes: Annotated_BL225C.CDS.7655 or Annotated_BL225C.CDS.10487 or Annotated_BL225C.CDS.11282

328. 8-methyl-trans-non-2-enoyl-ACP:NADP+ oxidoreductase (A-specific), EC 1.3.1.0
   H+ + NADPH + 8-methyl-trans-non-2-enoyl-ACP -> NADP + 8-methyl-nonanoyl-ACP  (cytosol)
   Genes: Annotated_BL225C.CDS.12904

329. Acetamide amidohydrolase, EC 3.5.1.4
   H2O + Acetamide -> Acetate + NH3  (cytosol)
   Genes: Annotated_BL225C.CDS.9580 or Annotated_BL225C.CDS.9454

330. 14-methyl-trans-pentadec-2-enoyl-ACP:NAD+ oxidoreductase (A-specific), EC 1.3.1.0
   H+ + NADH + 14-methyl-trans-pentadec-2-enoyl-ACP -> NAD + 14-methyl-pentadecanoyl-ACP  (cytosol)
   Genes: Annotated_BL225C.CDS.7655 or Annotated_BL225C.CDS.10487 or Annotated_BL225C.CDS.11282

331. 6-methyl-trans-oct-2-enoyl-ACP:NADP+ oxidoreductase (A-specific), EC 1.3.1.0
   H+ + NADPH + 6-methyl-trans-oct-2-enoyl-ACP -> NADP + 6-methyl-octanoyl-ACP  (cytosol)
   Genes: Annotated_BL225C.CDS.12904

332. 9-methyl-trans-dec-2-enoyl-ACP:NADP+ oxidoreductase (A-specific), EC 1.3.1.0
   H+ + NADPH + 9-methyl-trans-dec-2-enoyl-ACP -> NADP + 9-methyl-decanoyl-ACP  (cytosol)
   Genes: Annotated_BL225C.CDS.12904

333. Ferrocytochrome-c:oxygen oxidoreductase, EC 1.7.2.1, 1.9.3.1
   4 H+ + O2 + 4 Cytochrome c2+ <-> 2 H2O + 4 Cytochrome c3+  (cytosol)
   Genes: (Annotated_BL225C.CDS.11261 or Annotated_BL225C.CDS.11671 or Annotated_BL225C.CDS.11501) or Annotated_BL225C.CDS.9476 or (Annotated_BL225C.CDS.12452 or Annotated_BL225C.CDS.7661) or Annotated_BL225C.CDS.9478 or (Annotated_BL225C.CDS.7662 or Annotated_BL225C.CDS.12450) or (Annotated_BL225C.CDS.11259 or Annotated_BL225C.CDS.11673 or Annotated_BL225C.CDS.10639 or Annotated_BL225C.CDS.11499) or (Annotated_BL225C.CDS.11500 or Annotated_BL225C.CDS.11260 or Annotated_BL225C.CDS.11672) or (Annotated_BL225C.CDS.11498 or Annotated_BL225C.CDS.11258 or Annotated_BL225C.CDS.11674 or Annotated_BL225C.CDS.10640) or (Annotated_BL225C.CDS.12450 or Annotated_BL225C.CDS.569) or Annotated_BL225C.CDS.9475 or Annotated_BL225C.CDS.9825 or Annotated_BL225C.CDS.9477

334. Nitrogen:(NAD) oxidoreductase (N2O-forming), EC 1.7.99.6
   NADH + Nitrous oxide -> H2O + NAD + N2  (cytosol)
   Genes: Annotated_BL225C.CDS.11653

335. rxn04132
   H2O + 5-Hydroxyisourate -> CO2 + (R)-Allantoin  (cytosol)
   Genes: unknown gene

336. rxn04133
   H2O + 5-Hydroxyisourate -> CO2 + Allantoin  (cytosol)
   Genes: unknown gene

337. glycogen synthase (ADPGlc), EC 2.4.1.21
   ADPglucose + glycogen(n-1) <-> ADP + Glycogen  (cytosol)
   Genes: Annotated_BL225C.CDS.9808 or Annotated_BL225C.CDS.13524

338. cpd00155 phosphorylase
   H+ + Phosphate + Glycogen <-> Glucose-1-phosphate + glycogen(n-1)  (cytosol)
   Genes: Annotated_BL225C.CDS.9805

339. Acetyl-CoA:carbon-dioxide ligase (ADP-forming), EC 6.4.1.2
   Acetyl-CoA + Carboxybiotin-carboxyl-carrier protein -> Malonyl-CoA + Holo-[carboxylase]  (cytosol)
   Genes: Annotated_BL225C.CDS.10271 and Annotated_BL225C.CDS.9646

340. biotin-carboxyl-carrier-protein:carbon-dioxide ligase (ADP-forming), EC 6.3.4.14
   ATP + H2CO3 + Holo-[carboxylase] <-> H+ + ADP + Phosphate + Carboxybiotin-carboxyl-carrier protein  (cytosol)
   Genes: Annotated_BL225C.CDS.8085 and Annotated_BL225C.CDS.8084 and unknown genes

341. (S)-2-methylbutanoyl-CoA:acceptor 2,3-oxidoreductase, EC 1.3.99.12
   FADH2 + Tiglyl-CoA -> FAD + 2-Methylbutyryl-CoA  (cytosol)
   Genes: Annotated_BL225C.CDS.13489

342. (S)-2-methylbutanoyl-CoA:oxygen 2,3-oxidoreductase, EC 1.3.99.2
   O2 + 2 2-Methylbutyryl-CoA -> 2 H2O + 2 Tiglyl-CoA  (cytosol)
   Genes: Annotated_BL225C.CDS.11782 or Annotated_BL225C.CDS.9207